One subsystem of Achromobacter xylosoxidans EHC_G1409 (cristalzucsd/Achromobacter_xylosoxidans), a genome-scale metabolic model of Achromobacter xylosoxidans: 8 reactions and 2 genes.
The model file names no subsystems; reactions are grouped by the subsystem or pathway that their identifiers have in BiGG, VMH, KEGG or MetaCyc, so a group may be only a fragment of its pathway.

reaction | equation | compartment | EC | gene rule | PMID
NADH hydratase | H2O + NADH -> (R)-NADHX | cytoplasm | - | fig|222.369.peg.4967 | -
NADHX epimerase | Adenosine 5'-(3-{5-[(2S)-5-carbamoyl-2-hydroxy-3,4-dihydropyridin-1-yl]-5-deoxy-?-D-ribofuranosyl} dihydrogen diphosphate) <-> (R)-NADHX | cytoplasm | - | fig|222.369.peg.6 | -
NADPH hydratase | H2O + NADPH -> (R)-NADPHX | cytoplasm | - | fig|222.369.peg.4967 | -
NADPHX epimerase | (R)-NADPHX <-> (S)-NADPHX | cytoplasm | - | fig|222.369.peg.6 | -
NADPHX dehydratase | ADP + (S)-NADPHX -> H+ + Phosphate + NADPH + AMP | cytoplasm | - | fig|222.369.peg.6 | -
NADPH hydratase | H2O + NADPH -> (S)-NADPHX | cytoplasm | - | fig|222.369.peg.4967 | -
NADH hydratase | H2O + NADH -> Adenosine 5'-(3-{5-[(2S)-5-carbamoyl-2-hydroxy-3,4-dihydropyridin-1-yl]-5-deoxy-?-D-ribofuranosyl} dihydrogen diphosphate) | cytoplasm | - | fig|222.369.peg.4967 | -
NADHX dehydratase | ADP + Adenosine 5'-(3-{5-[(2S)-5-carbamoyl-2-hydroxy-3,4-dihydropyridin-1-yl]-5-deoxy-?-D-ribofuranosyl} dihydrogen diphosphate) -> H+ + Phosphate + NADH + AMP | cytoplasm | - | fig|222.369.peg.6 | -

Genes: fig|222.369.peg.6, fig|222.369.peg.4967

Subsystem: Metabolite Repair